Vitamin B6 metabolism in Lactiplantibacillus plantarum
Subsystem of Lactobacillus plantarum strain O2T60C (Tjmoutinho/Lactobacillus), a genome-scale metabolic model of Lactiplantibacillus plantarum. It holds 7 reactions and 4 genes.
The model file names no subsystems; reactions are grouped by the subsystem or pathway that their identifiers have in BiGG, VMH, KEGG or MetaCyc, so a group may be only a fragment of its pathway.

reaction | equation | compartment | EC | gene rule | PMID
D-erythrose 4-phosphate:NAD+ oxidoreductase | H2O + NAD + D-Erythrose4-phosphate → NADH + 2 H+ + 4-Phosphoerythronate | cytosol | 1.2.1.72 | 1590_._479_._peg_._1200 | -
ATP:pyridoxal 5'-phosphotransferase | ATP + Pyridoxal ⇌ ADP + Pyridoxal phosphate + H+ | cytosol | 2.7.1.35 | 1590_._479_._peg_._1901 | -
O-Phospho-4-hydroxy-L-threonine phospho-lyase (adding water) | H2O + 4-(Phosphonooxy)-threonine → Phosphate + 4-Hydroxy-L-threonine | cytosol | 4.2.3.1 | 1590_._479_._peg_._598 | -
ATP:pyridoxine 5'-phosphotransferase | ATP + Pyridoxol ⇌ ADP + H+ + Pyridoxine phosphate | cytosol | 2.7.1.-, 2.7.1.35 | 1590_._479_._peg_._1901 | -
ATP:pyridoxal 5'-phosphotransferase | ATP + PM ⇌ ADP + H+ + Pyridoxamine phosphate | cytosol | 2.7.1.35 | 1590_._479_._peg_._1901 | -
O-Phospho-4-hydroxy-L-threonine:2-oxoglutarate aminotransferase | 2-Oxoglutarate + 4-(Phosphonooxy)-threonine ⇌ L-Glutamate + 2-Oxo-3-hydroxy-4-phosphobutanoate | cytosol | 2.6.1.52 | 1590_._479_._peg_._2906 | -
Pyridoxal 5-phosphate synthase | L-Glutamine + Glyceraldehyde3-phosphate + D-Ribulose5-phosphate → 3 H2O + Phosphate + Pyridoxal phosphate + L-Glutamate + H+ | cytosol | - | - | -